output_orthofinder_from_LF82 (PaulineGHG/aucomana): genome-scale metabolic model of an organism or community that the file does not name (continued)
- heme b biosynthesis V (aerobic): 2, 2
- hydrogen to fumarate electron transfer: 2, 9
- glycerol-3-phosphate to fumarate electron transfer: 2, 8
- canavanine biosynthesis: 2, 2
- pyruvate to cytochrome bd oxidase electron transfer: 2, 6
- pyruvate to cytochrome bo oxidase electron transfer: 2, 3
- two-component alkanesulfonate monooxygenase: 2, 3
- thiamine diphosphate biosynthesis II (Bacillus): 2, 2
- thiamine diphosphate biosynthesis I (E. coli): 2, 2
- lipoate biosynthesis and incorporation III (Bacillus): 2, 2
- lipoate salvage II: 2, 1
- diacylglycerol and triacylglycerol biosynthesis: 2, 2
- [2Fe-2S] iron-sulfur cluster biosynthesis: 2, 1
- luteolin triglucuronide degradation: 2, 1
- nitrate reduction IX (dissimilatory): 2, 7
- benzimidazolyl adenosylcobamide biosynthesis from adenosylcobinamide-GDP: 2, 2
- 5-methylbenzimidazolyl adenosylcobamide biosynthesis from adenosylcobinamide-GDP: 2, 2
- adeninyl adenosylcobamide biosynthesis from adenosylcobinamide-GDP: 2, 2
- 2-methyladeninyl adenosylcobamide biosynthesis from adenosylcobinamide-GDP: 2, 2
- adenosylcobinamide-GDP salvage from cobinamide I: 2, 1
- adenosylcobinamideGDP salvage from cobinamide II: 2, 1
- ophthalmate biosynthesis: 2, 2
- bryostatin biosynthesis: 2, 1
- pederin biosynthesis: 2, 1
- anandamide biosynthesis I: 2, 3
- bis(guanylyl molybdopterin) cofactor sulfurylation: 2, 1
- pyruvate fermentation to acetate VIII: 2, 2
- long chain fatty acid ester synthesis (engineered): 2, 2
- sucrose degradation V (sucrose alpha-glucosidase): 2, 2
- lipoate salvage I: 2, 1
- cob(II)yrinate a,c-diamide biosynthesis II (late cobalt incorporation): 2, 2
- di-trans,poly-cis-undecaprenyl phosphate biosynthesis: 2, 3
- octanoyl-[acyl-carrier protein] biosynthesis (mitochondria, yeast): 2, 1
- spermine and spermidine degradation I: 2, 1
- queuosine biosynthesis III (queuosine salvage): 2, 2
- lipoate biosynthesis and incorporation II: 2, 2
- glycerol-3-phosphate to cytochrome bo oxidase electron transfer: 2, 3
- succinate to cytochrome bd oxidase electron transfer: 2, 9
- succinate to cytochrome bo oxidase electron transfer: 2, 6
- theophylline degradation: 2, 4
- caffeine degradation III (bacteria, via demethylation): 2, 4
- lipoate biosynthesis and incorporation I: 2, 2
- spermidine biosynthesis I: 2, 2
- L-cysteine biosynthesis VII (from S-sulfo-L-cysteine): 2, 2
- assimilatory sulfate reduction III: 2, 4
- lactose and galactose degradation I: 2, 5
- thiamine salvage I: 2, 2
- trehalose biosynthesis I: 2, 2
- UDP-N-acetyl-alpha-D-mannosaminouronate biosynthesis: 2, 2
- xanthine and xanthosine salvage: 2, 3
- D-xylose degradation I: 2, 3
- photosynthesis light reactions: 1, 1
- NADPH to cytochrome c oxidase via plastocyanin: 1, 1
- tetrahydropteridine recycling: 1, 1
- ascorbate glutathione cycle: 1, 1
- ascorbate recycling (cytosolic): 1, 1
- fructose degradation: 1, 1
- ubiquinol-9 biosynthesis (eukaryotic): 1, 1
- ubiquinol-9 biosynthesis (prokaryotic): 1, 1
- cyclopropane fatty acid (CFA) biosynthesis: 1, 1
- peptidoglycan biosynthesis III (mycobacteria): 1, 1
- gallate biosynthesis: 1, 1
- mannosylglycerate biosynthesis I: 1, 1
- 8-amino-7-oxononanoate biosynthesis III: 1, 1
- cis-genanyl-CoA degradation: 1, 1
- ethanol degradation III: 1, 1
- acetate conversion to acetyl-CoA: 1, 1
- ethanol degradation IV: 1, 1
- glycine degradation (Stickland reaction): 1, 2
- pyruvate fermentation to (R)-acetoin I: 1, 6
- pyruvate fermentation to (R)-acetoin II: 1, 6
- 2-methylpropene degradation: 1, 2
- crotonate fermentation (to acetate and cyclohexane carboxylate): 1, 2
- ethylmalonyl-CoA pathway: 1, 2
- (R)- and (S)-3-hydroxybutanoate biosynthesis (engineered): 1, 2
- isopropanol biosynthesis (engineered): 1, 2
- pyruvate fermentation to acetone: 1, 2
- acetoacetate degradation (to acetyl CoA): 1, 2
- polyhydroxybutanoate biosynthesis: 1, 2
- pyruvate fermentation to butanoate: 1, 2
- ketolysis: 1, 2
- pyruvate fermentation to butanol II (engineered): 1, 2
- glutaryl-CoA degradation: 1, 2
- ketogenesis: 1, 2
- pyruvate fermentation to butanol I: 1, 2
- methyl tert-butyl ether degradation: 1, 2
- jadomycin biosynthesis: 1, 2
- fatty acid biosynthesis initiation (type I): 1, 2
- N-acetylneuraminate and N-acetylmannosamine degradation II: 1, 1
- 4-aminobenzoate biosynthesis II: 1, 1
- menaquinol-8 biosynthesis: 1, 1
- PWY-8072: 1, 2
- ansatrienin biosynthesis: 1, 2
- L-alanine degradation I: 1, 2
- pyruvate fermentation to ethanol III: 1, 1
- acetaldehyde biosynthesis I: 1, 1
- ethanol degradation I: 1, 1
- allantoin degradation to ureidoglycolate I (urea producing): 1, 1
- melibiose degradation: 1, 1
- putrescine degradation IV: 1, 1
- putrescine degradation V: 1, 1
- adenosine nucleotides degradation III: 1, 1
- acridone alkaloid biosynthesis: 1, 2
- 4-hydroxy-2(1H)-quinolone biosynthesis: 1, 2
- arginine dependent acid resistance: 1, 2
- putrescine biosynthesis II: 1, 2
- L-arginine degradation IV (arginine decarboxylase/agmatine deiminase pathway): 1, 2
- L-arginine degradation V (arginine deiminase pathway): 1, 1
- L-asparagine biosynthesis II: 1, 2
- L-asparagine biosynthesis I: 1, 1
- L-aspartate degradation I: 1, 1
- L-aspartate biosynthesis: 1, 1
- L-asparagine degradation I: 1, 3
- beta-alanine biosynthesis III: 1, 1
- ATP biosynthesis: 1, 10
- glycine betaine biosynthesis II (Gram-positive bacteria): 1, 1
- glycine betaine biosynthesis I (Gram-negative bacteria): 1, 1
- glycine betaine biosynthesis III (plants): 1, 1
- choline degradation IV: 1, 1
- choline degradation I: 1, 1
- maltose degradation: 1, 1
- kojibiose degradation: 1, 1
- trehalose degradation III: 1, 1
- PWY-8184: 1, 1
- anteiso-branched-chain fatty acid biosynthesis: 1, 1
- L-isoleucine degradation II: 1, 1
- L-isoleucine degradation I: 1, 1
- L-leucine degradation III: 1, 1
- L-leucine degradation IV (Stickland reaction): 1, 1
- odd iso-branched-chain fatty acid biosynthesis: 1, 1
- L-leucine degradation I: 1, 1
- L-leucine degradation V (oxidative Stickland reaction): 1, 1
- even iso-branched-chain fatty acid biosynthesis: 1, 1
- L-valine degradation II: 1, 1
- L-valine degradation I: 1, 1
- L-valine degradation III (oxidative Stickland reaction): 1, 1
- 3-chlorocatechol degradation II (ortho): 1, 1
- 4-chlorocatechol degradation: 1, 1
- methanol oxidation to formaldehyde IV: 1, 1
- cellulose biosynthesis: 1, 1
- cobalamin salvage (eukaryotic): 1, 1
- UTP and CTP dephosphorylation II: 1, 1
- pyrimidine nucleobases salvage II: 1, 1
- D-arabinose degradation II: 1, 1
- alginate degradation: 1, 1
- 2-deoxy-D-ribose degradation I: 1, 1
- anguibactin biosynthesis: 1, 2
- vibriobactin biosynthesis: 1, 2
- acinetobactin biosynthesis: 1, 2
- bacillibactin biosynthesis: 1, 2
- phosphatidate metabolism, as a signaling molecule: 1, 1
- 1,4-dichlorobenzene degradation: 1, 1
- NADH to dimethyl sulfoxide electron transfer: 1, 5
- L-alanine degradation II (to D-lactate): 1, 2
- PWY-8274: 1, 2
- PWY-8188: 1, 2
- vancomycin resistance I: 1, 2
- demethylmenaquinol-8 biosynthesis I: 1, 1
- colibactin biosynthesis: 1, 2
- shinorine biosynthesis: 1, 2
- 5,6-dimethylbenzimidazole biosynthesis I (aerobic): 1, 3
- formate to nitrite electron transfer: 1, 5
- formate to trimethylamine N-oxide electron transfer: 1, 5
- formaldehyde oxidation VII (THF pathway): 1, 1
- stellatic acid biosynthesis: 1, 1
- methyl phomopsenoate biosynthesis: 1, 1
- enterobacterial common antigen biosynthesis: 1, 1
- lactate biosynthesis (archaea): 1, 1
- D-galactarate degradation II: 1, 1
- pectin degradation II: 1, 1
- tetrahydrofolate salvage from 5,10-methenyltetrahydrofolate: 1, 1
- GDP-N-formyl-alpha-D-perosamine biosynthesis: 1, 1
- GDP-D-perosamine biosynthesis: 1, 1
- PWY-8225: 1, 1
- GDP-6-deoxy-D-talose biosynthesis: 1, 1
- GDP-D-rhamnose biosynthesis: 1, 1
- GDP-mycosamine biosynthesis: 1, 1
- GDP-L-colitose biosynthesis: 1, 1
- 2-O-alpha-mannosyl-D-glycerate degradation: 1, 3
- D-glucarate degradation II: 1, 2
- D-gluconate degradation: 1, 2
- sorbitol biosynthesis II: 1, 2
- L-glutamine degradation II: 1, 2
- L-asparagine biosynthesis III (tRNA-dependent): 1, 11
- L-glutamine degradation I: 1, 11
- glutaminyl-tRNAgln biosynthesis via transamidation: 1, 11
- L-glutamine biosynthesis I: 1, 1
- ammonia assimilation cycle I: 1, 1
- ammonia assimilation cycle II: 1, 1
- glutathione-peroxide redox reactions: 1, 1
- homoglutathione biosynthesis: 1, 1
- ergothioneine biosynthesis I (bacteria): 1, 1
- GABA shunt: 1, 2
- L-glutamate degradation IX (via 4-aminobutanoate): 1, 2
- L-glutamate biosynthesis III: 1, 3
- glycerol degradation II: 1, 2
- ethylene glycol degradation: 1, 1
- glycolate and glyoxylate degradation III: 1, 1
- glycine biosynthesis I: 1, 1
- folate polyglutamylation: 1, 1
- glycine betaine degradation II (mammalian): 1, 1
- 6-hydroxymethyl-dihydropterin diphosphate biosynthesis IV (Plasmodium): 1, 1
- preQ0 biosynthesis: 1, 1
- toxoflavin biosynthesis: 1, 1
- guanine and guanosine salvage III: 1, 1
- guanine and guanosine salvage II: 1, 2
- 6-hydroxymethyl-dihydropterin diphosphate biosynthesis II (Methanocaldococcus): 1, 1
- tetrahydromethanopterin biosynthesis: 1, 1
- heme a biosynthesis: 1, 1
- acyl carrier protein activation: 1, 2
- L-methionine salvage from L-homocysteine: 1, 1
- mono-trans, poly-cis decaprenyl phosphate biosynthesis: 1, 1
- salicylate biosynthesis I: 1, 2
- Kdo transfer to lipid IVA II: 1, 1
- Kdo transfer to lipid IVA I: 1, 1
- D-glucosaminate degradation: 1, 1
- 2-deoxy-D-glucose 6-phosphate degradation: 1, 1
- methylglyoxal degradation V: 1, 1
- L-lactaldehyde degradation (anaerobic): 1, 1
- PWY0-1601: 1, 2
- L-lysine degradation I: 1, 2
- desferrioxamine E biosynthesis: 1, 2
- bisucaberin biosynthesis: 1, 2
- L-lysine degradation X: 1, 2
- desferrioxamine B biosynthesis: 1, 2
- aminopropylcadaverine biosynthesis: 1, 2
- lupanine biosynthesis: 1, 2
- mupirocin biosynthesis: 1, 1
- fatty acid biosynthesis (plant mitochondria): 1, 1
- D-xylose degradation IV: 1, 2
- crotonyl-CoA/ethylmalonyl-CoA/hydroxybutyryl-CoA cycle (engineered): 1, 2
- L-arabinose degradation IV: 1, 2
- mannitol cycle: 1, 1
- mannitol degradation I: 1, 1
- D-mannose degradation I: 1, 1
- mannitol degradation II: 1, 1
- PWY3O-1743: 1, 1
- mannitol biosynthesis: 1, 1
- L-cysteine degradation III: 1, 1
- S-methyl-5'-thioadenosine degradation IV: 1, 1
- S-methyl-5'-thioadenosine degradation I: 1, 1
- myo-inositol biosynthesis: 1, 1
- N-acetylglucosamine degradation II: 1, 1
- mitochondrial NADPH production (yeast): 1, 1
- PWY-8148: 1, 1
- Fe(II) oxidation: 1, 13
- CMP-N-acetylneuraminate biosynthesis I (eukaryotes): 1, 1
- aldoxime degradation: 1, 1
- nitrate reduction IV (dissimilatory): 1, 5
- putrescine biosynthesis III: 1, 1
- superpathway of ornithine degradation: 1, 1
- oxalate degradation VI: 1, 1
- oxalate degradation III: 1, 1
- chloramphenicol biosynthesis: 1, 2
- phosphopantothenate biosynthesis II: 1, 1
- superpathway of coenzyme A biosynthesis III (mammals): 1, 1
- Methanobacterium thermoautotrophicum biosynthetic metabolism: 1, 1
- D-sorbitol biosynthesis I: 1, 1
- sucrose biosynthesis III: 1, 1
- sulfoacetaldehyde degradation I: 1, 1
- sulfolactate degradation II: 1, 1
- superpathway of phospholipid biosynthesis II (plants): 1, 1
- streptomycin biosynthesis: 1, 1
- CDP-6-deoxy-D-gulose biosynthesis: 1, 1
- starch degradation III: 1, 1
- phospholipases: 1, 1
- beta-alanine biosynthesis II: 1, 1
- (S)-propane-1,2-diol degradation: 1, 2
- PRPP biosynthesis: 1, 1
- 4-amino-2-methyl-5-diphosphomethylpyrimidine biosynthesis: 1, 1
- hydroxymethylpyrimidine salvage: 1, 1
- L-arginine degradation VI (arginase 2 pathway): 1, 1
- L-proline biosynthesis III: 1, 1
- reductive monocarboxylic acid cycle: 1, 3
- rutin degradation: 1, 1
- queuosine biosynthesis II (queuine salvage): 1, 1
- L-glutamate degradation XI (reductive Stickland reaction): 1, 2
- succinate fermentation to butanoate: 1, 2
- 4-aminobutanoate degradation V: 1, 2
- adenosylcobinamide-GDP biosynthesis from cobyrinate a,c-diamide: 1, 1
- NADH to fumarate electron transfer: 1, 4
- ribose phosphorylation: 1, 1
- putrescine degradation III: 1, 1
- L-phenylalanine biosynthesis I: 1, 2
- L-phenylalanine degradation IV (mammalian, via side chain): 1, 2
- L-phenylalanine degradation III: 1, 2
- L-phenylalanine degradation II (anaerobic): 1, 2
- L-phenylalanine degradation VI (Stickland reaction): 1, 2
- 8-amino-7-oxononanoate biosynthesis I: 1, 1
- 8-amino-7-oxononanoate biosynthesis IV: 1, 1
- 8-amino-7-oxononanoate biosynthesis II: 1, 1
- (R)-cysteate degradation: 1, 1
- coenzyme M biosynthesis II: 1, 1
- sulfolactate degradation III: 1, 1
- acetan biosynthesis: 1, 1
- xanthan biosynthesis: 1, 1
- L-ascorbate degradation IV: 1, 1
- hydrogen production V: 1, 6
- tRNA methylation (yeast): 1, 1
- starch degradation II: 1, 1
- 4-oxopentanoate degradation: 1, 2
- valproate beta-oxidation: 1, 2
- thiamine diphosphate biosynthesis III (Staphylococcus): 1, 1
- fatty acid salvage: 1, 2
- tunicamycin biosynthesis: 1, 2
- phospholipid remodeling (phosphatidylethanolamine, yeast): 1, 2
- hypoglycin biosynthesis: 1, 5
- L-serine degradation: 1, 3
- L-phenylalanine biosynthesis III (cytosolic, plants): 1, 1
- Rapoport-Luebering glycolytic shunt: 1, 1
- D-serine degradation: 1, 2
- glycerol-3-phosphate to hydrogen peroxide electron transport: 1, 4
- glycerol-3-phosphate shuttle: 1, 1
- ursodeoxycholate biosynthesis (bacteria): 1, 1
- L-cysteine biosynthesis II (tRNA-dependent): 1, 1
- triclosan resistance: 1, 1
- echinomycin and triostin A biosynthesis: 1, 2
- Arg/N-end rule pathway (eukaryotic): 1, 1
- dimethyl sulfide degradation II (oxidation): 1, 1
- lupulone and humulone biosynthesis: 1, 1
- colupulone and cohumulone biosynthesis: 1, 1
- adlupulone and adhumulone biosynthesis: 1, 1
- sulfide oxidation IV (metazoa): 1, 2
- petrobactin biosynthesis: 1, 1
- cellulose degradation II (fungi): 1, 1
- shikimate degradation II: 1, 1
- cytidylyl molybdenum cofactor sulfurylation: 1, 1
- acrylate degradation II: 1, 1
- Kdo transfer to lipid IVA (P. gingivalis): 1, 1
- formaldehyde oxidation II (glutathione-dependent): 1, 1
- trehalose biosynthesis V: 1, 1
- acetaldehyde biosynthesis II: 1, 1
- gamma-glutamyl cycle: 1, 1
- sterculate biosynthesis: 1, 1
- glycogen biosynthesis II (from UDP-D-Glucose): 1, 1
- 2-oxoisovalerate decarboxylation to isobutanoyl-CoA: 1, 2
- wax esters biosynthesis II: 1, 1
- alkane biosynthesis II: 1, 1
- long-chain fatty acid activation: 1, 1
- methylglyoxal degradation VI: 1, 1
- diethylphosphate degradation: 1, 1
- isopropylamine degradation: 1, 1
- octaprenyl diphosphate biosynthesis: 1, 1
- ubiquinol-7 biosynthesis (eukaryotic): 1, 1
- ubiquinol-7 biosynthesis (prokaryotic): 1, 1
- ubiquinol-10 biosynthesis (eukaryotic): 1, 1
- ubiquinol-10 biosynthesis (prokaryotic): 1, 1
- dibenzothiophene desulfurization: 1, 2
- sphingosine and sphingosine-1-phosphate metabolism: 1, 1
- ceramide and sphingolipid recycling and degradation (yeast): 1, 1
- stearate biosynthesis I (animals and fungi): 1, 1
- linoleate biosynthesis II (animals): 1, 1
- oleate biosynthesis I (plants): 1, 1
- arsenate detoxification I: 1, 1
- arsenate detoxification III: 1, 1
- arsenic detoxification (yeast): 1, 1
- arsenic detoxification (plants): 1, 1
- 3,5-dichlorocatechol degradation: 1, 1
- 3-chlorocatechol degradation I (ortho): 1, 1
- 4,5-dichlorocatechol degradation: 1, 1
- 3,4,6-trichlorocatechol degradation: 1, 1
- DIBOA-glucoside biosynthesis: 1, 2
- taurine degradation IV: 1, 1
- L-alanine biosynthesis III: 1, 1
- molybdopterin biosynthesis: 1, 1
- tRNA-uridine 2-thiolation (mammalian mitochondria): 1, 1
- tRNA-uridine 2-thiolation (yeast mitochondria): 1, 1
- tRNA-uridine 2-thiolation (cytoplasmic): 1, 1
- tRNA-uridine 2-thiolation (thermophilic bacteria): 1, 1
- methanol oxidation to carbon dioxide: 1, 6
- nitrate reduction VIII (dissimilatory): 1, 3
- GDP-D-glycero-alpha-D-manno-heptose biosynthesis: 1, 1
- candicidin biosynthesis: 1, 3
- cyanate degradation: 1, 1
- muropeptide degradation: 1, 1
- hydrogen to trimethylamine N-oxide electron transfer: 1, 5
- NADH to cytochrome bd oxidase electron transfer II: 1, 5
- proline to cytochrome bo oxidase electron transfer: 1, 2
- D-lactate to cytochrome bo oxidase electron transfer: 1, 2
- NADH to cytochrome bo oxidase electron transfer II: 1, 2
- oleate beta-oxidation (thioesterase-dependent, yeast): 1, 1
- cis-zeatin biosynthesis: 1, 1
- glucose degradation (oxidative): 1, 1
- nitrate reduction V (assimilatory): 1, 2
- alkylnitronates degradation: 1, 2
- chitobiose degradation: 1, 4
- glutathione-glutaredoxin redox reactions: 1, 2
- prenylated FMNH2 biosynthesis: 1, 1
- actinorhodin biosynthesis: 1, 1
- succinate to plastoquinol oxidase: 1, 3
- succinate to chytochrome c oxidase via cytochrome c6: 1, 3
- succinate to cytochrome c oxidase via plastocyanin: 1, 3
- ubiquinol-6 biosynthesis from 4-aminobenzoate (yeast): 1, 1
- ubiquinol-6 biosynthesis from 4-hydroxybenzoate (eukaryotic): 1, 1
- L-methionine degradation I (to L-homocysteine): 1, 1
- 2'-deoxymugineic acid phytosiderophore biosynthesis: 1, 1
- ethylene biosynthesis I (plants): 1, 1
- S-adenosyl-L-methionine biosynthesis: 1, 1
- spermine biosynthesis: 1, 1
- sedoheptulose bisphosphate bypass: 1, 2
- N-3-oxalyl-L-2,3-diaminopropanoate biosynthesis: 1, 1
- seleno-amino acid biosynthesis (plants): 1, 1
- D-cycloserine biosynthesis: 1, 1
- shikimate degradation I: 1, 1
- D-sorbitol degradation II: 1, 2
- L-sorbose degradation: 1, 2
- pyruvate fermentation to acetate V: 1, 1
- pyruvate fermentation to acetate VI: 1, 1
- aerobic respiration II (cytochrome c) (yeast): 1, 4
- nicotine degradation I (pyridine pathway): 1, 1
- nicotine degradation II (pyrrolidine pathway): 1, 1
- 4-aminobutanoate degradation II: 1, 1
- 4-hydroxyphenylacetate degradation: 1, 1
- dissimilatory sulfate reduction I (to hydrogen sufide)): 1, 2
- assimilatory sulfate reduction II: 1, 2
- sulfite oxidation III: 1, 2
- ethylene biosynthesis III (microbes): 1, 3
- thiamine diphosphate biosynthesis IV (eukaryotes): 1, 1
- acyl-CoA hydrolysis: 1, 2
- thioredoxin pathway: 1, 1
- thiosulfate disproportionation IV (rhodanese): 1, 2
- L-threonine degradation V: 1, 5
- aminopropanol phosphate biosynthesis II: 1, 1
- L-threonine degradation III (to methylglyoxal): 1, 1
- L-threonine degradation IV: 1, 1
- glycine biosynthesis IV: 1, 1
- trehalose biosynthesis II: 1, 1
- trehalose biosynthesis III: 1, 1
- L-tryptophan degradation XIII (Stickland reaction): 1, 2
- indole-3-acetate biosynthesis VI (bacteria): 1, 2
- L-tryptophan degradation IV (via indole-3-lactate): 1, 2
- L-tryptophan degradation VIII (to tryptophol): 1, 2
- indole-3-acetate biosynthesis II: 1, 2
- L-tyrosine degradation V (Stickland reaction): 1, 2
- L-tyrosine degradation III: 1, 2
- rosmarinic acid biosynthesis I: 1, 2
- (S)-reticuline biosynthesis I: 1, 2
- L-tyrosine degradation I: 1, 2
- 4-hydroxyphenylpyruvate biosynthesis: 1, 2
- L-tyrosine degradation IV (to 4-methylphenol): 1, 2
- L-tyrosine degradation II: 1, 2
- atromentin biosynthesis: 1, 2
- 4-hydroxybenzoate biosynthesis I (eukaryotes): 1, 2
- L-tyrosine biosynthesis I: 1, 2
- poly(glycerol phosphate) wall teichoic acid biosynthesis: 1, 1
- Escherichia coli serotype O:1B/Salmonella enterica serotype O:42 O antigen biosynthesis: 1, 1
- poly(ribitol phosphate) wall teichoic acid biosynthesis I (B. subtilis): 1, 1
- Salmonella enterica serotype O:54 O antigen biosynthesis: 1, 1
- poly(3-O-beta-D-glucopyranosyl-N-acetylgalactosamine 1-phosphate) wall teichoic acid biosynthesis: 1, 1
- poly(ribitol phosphate) wall teichoic acid biosynthesis II (S. aureus): 1, 1
- Escherichia coli serotype O:85/Salmonella enterica serotype O:17 O antigen biosynthesis: 1, 1
- colanic acid building blocks biosynthesis: 1, 1
- superpathway of UDP-glucose-derived O-antigen building blocks biosynthesis: 1, 1
- UDP-alpha-D-galactose biosynthesis: 1, 1
- mycolyl-arabinogalactan-peptidoglycan complex biosynthesis: 1, 1
- UDP-alpha-D-glucuronate biosynthesis (from UDP-glucose): 1, 1
- teichuronic acid biosynthesis (B. subtilis 168): 1, 1
- pyrimidine nucleobases salvage I: 1, 1
- allantoin degradation to glyoxylate I: 1, 1
- allantoin degradation to glyoxylate III: 1, 1
- 3,8-divinyl-chlorophyllide a biosynthesis I (aerobic, light-dependent): 1, 1
- 3,8-divinyl-chlorophyllide a biosynthesis III (aerobic, light independent): 1, 1
- heme b biosynthesis IV (Gram-positive bacteria): 1, 1
- xylitol degradation: 1, 2
- D-arabitol degradation: 1, 2